Pathway: Tyrosine metabolism - Anabaena sp. 90
KEGG pathway anb00350
Organism: Anabaena sp. 90 (Prokaryotes > Bacteria > Cyanobacteriota > Anabaena)
Derived from the reference map by orthology, which does not show that the pathway is active here.
Only part of this genome's gene assignments is listed here.
Class: Metabolism > Amino acid metabolism

## Reactions
L-Tyrosine <=> 3-(4-Hydroxyphenyl)pyruvate. L-Tyrosine + 2-Oxoglutarate <=> 3-(4-Hydroxyphenyl)pyruvate + L-Glutamate (R00734, EC 2.6.1.1, 2.6.1.9). Catalysed by aspartate aminotransferase: ANA_C11031; histidinol-phosphate aminotransferase: ANA_C11792.
3-(4-Hydroxyphenyl)pyruvate => Homogentisate. 3-(4-Hydroxyphenyl)pyruvate + Oxygen <=> Homogentisate + CO2 (R02521, EC 1.13.11.27). Catalysed by 4-hydroxyphenylpyruvate dioxygenase: ANA_C12933.
Tyramine => 4-Hydroxyphenylacetaldehyde. Tyramine + H2O + Oxygen <=> 4-Hydroxyphenylacetaldehyde + Ammonia + Hydrogen peroxide (R02382, EC 1.4.3.21). Catalysed by primary-amine oxidase: tynA (ANA_C12068).
Succinate semialdehyde => Succinate. Succinate semialdehyde + NAD+ + H2O <=> Succinate + NADH + H+ (R00713, EC 1.2.1.16). Catalysed by succinate-semialdehyde dehydrogenase / glutarate-semialdehyde dehydrogenase: ANA_C12966.
Succinate semialdehyde => Succinate. Succinate semialdehyde + NADP+ + H2O <=> Succinate + NADPH + H+ (R00714, EC 1.2.1.16, 1.2.1.79). Catalysed by succinate-semialdehyde dehydrogenase / glutarate-semialdehyde dehydrogenase: ANA_C12966.
Dopamine => 3,4-Dihydroxyphenylacetaldehyde. Dopamine + H2O + Oxygen <=> 3,4-Dihydroxyphenylacetaldehyde + Ammonia + Hydrogen peroxide (R04300, EC 1.4.3.21). Catalysed by primary-amine oxidase: tynA.
